AGORA2 Acinetobacter radioresistens DSM 6976: Beta-alanine metabolism
Organism: Acinetobacter radioresistens DSM 6976
8 reactions and 19 genes.

- Alanopine + Water + Nicotinamide adenine dinucleotide <=> L-alanine + proton + Nicotinamide adenine dinucleotide - reduced + Pyruvate in the cytosol. 2,2-iminodipropanoate:NAD+ oxidoreductase (L-alanine-forming), encoded by metF.
- beta-Alanopine + Water + Nicotinamide adenine dinucleotide <=> beta-alanine + proton + Nicotinamide adenine dinucleotide - reduced + Pyruvate in the cytosol. N-(D-1-carboxyethyl)-beta-alanine:NAD+ oxidoreductase(beta-alanine-forming), encoded by F939_RS02415.
- 3-hydroxypropanoyl-CoA(4-) + Water => 3-hydroxypropionate + Coenzyme A + proton in the cytosol. 3-Hydroxyisobutyryl-Coenzyme A Hydrolase (EC 3.1.2.4), encoded by F939_RS08670 or F939_RS09765.
- 4-Aminobutanal + Water + Nicotinamide adenine dinucleotide => 4-Aminobutanoate + 2 proton + Nicotinamide adenine dinucleotide - reduced in the cytosol. Aminobutyraldehyde Dehydrogenase (EC 1.2.1.-, 1.2.1.19, 1.2.1.3), encoded by (WP_005026633.1 or F939_RS07250 or F939_RS12815 or F939_RS10885 or WP_005025163.1 or F939_RS11715 or WP_005026423.1 or WP_005026321.1 or F939_RS11160) or F939_RS11765 or (F939_RS02270 or WP_005023266.1).
- 4-Aminobutanal + Water + Nicotinamide adenine dinucleotide phosphate <=> 4-Aminobutanoate + 2 proton + Nicotinamide adenine dinucleotide phosphate - reduced in the cytosol. 4-Aminobutyraldehyde:nad[c]+ oxidoreductase (EC 1.2.1.3), encoded by WP_005026423.1 or F939_RS11715 or WP_005025163.1 or F939_RS10885 or F939_RS12815 or F939_RS07250 or WP_005026633.1 or F939_RS11160 or WP_005026321.1.
- L-aspartate + proton => beta-alanine + Carbon dioxide in the cytosol. Aspartate 1-Decarboxylase (EC 4.1.1.11, 4.1.1.15), encoded by 981334.4.1230.peg.
- beta-Alanyl-CoA <=> proton + Ammonium + acryloyl-CoA(4-) in the cytosol. beta-Alanyl-CoA cmmonia-lyase, encoded by F939_RS01415 or WP_005022994.1.
- beta-Aminopropion aldehyde + Water + Nicotinamide adenine dinucleotide => beta-alanine + 2 proton + Nicotinamide adenine dinucleotide - reduced in the cytosol. Beta-Aminopropion Aldehyde:NAD+ Oxidoreductase, encoded by WP_005026423.1 or F939_RS11715 or F939_RS10885 or WP_005025163.1 or F939_RS12815 or F939_RS07250 or WP_005026633.1 or F939_RS11160 or WP_005026321.1.

Genes: metF, F939_RS08670, F939_RS09765, WP_005026633.1, F939_RS07250, F939_RS12815, F939_RS10885, WP_005025163.1, F939_RS11715, WP_005026423.1, WP_005026321.1, F939_RS11160, F939_RS11765, F939_RS02270, WP_005023266.1, 981334.4.1230.peg, F939_RS01415, WP_005022994.1, F939_RS02415